AGORA2 Lactobacillus paracasei subsp paracasei Lpp230: Pentose and glucuronate interconversions
Organism: Lactobacillus paracasei subsp paracasei Lpp230
15 reactions and 21 genes.
Reactions are grouped by the subsystem they have in other AGORA2 strains.

1. D-Arabinonate hydro-lyase
   D-Arabinonate ⇌ 2-Dehydro-3-deoxy-D-xylonate + H2O  (cytoplasm)
   Genes: WP_003661572.1

2. L-arabinitol:NADP oxidoreductase, EC 1.1.1.21
   L-arabinitol + NADP+ ⇌ L-arabinose + H+ + NADPH  (cytoplasm)
   Genes: LPP230_RS01600

3. L-arabinose isomerase, EC 5.3.1.4
   L-arabinose ⇌ L-Ribulose  (cytoplasm)
   Genes: LPP230_RS12545 or WP_016384032.1

4. 2-dehydro-3-deoxygluconokinase, EC 2.7.1.178, 2.7.1.45
   2-Dehydro-3-deoxy-D-gluconate + ATP → 2-Dehydro-3-deoxy-D-gluconate 6-phosphate + ADP + H+  (cytoplasm)
   Genes: LPP230_RS10745 or LPP230_RS06245 or LPP230_RS02815

5. 2-deoxy-D-gluconate 3-dehydrogenase
   2-Dehydro-3-deoxy-D-gluconate + NAD+ ⇌ 2,5-Diketo-3-deoxy-D-gluconate + H+ + NADH  (cytoplasm)
   Genes: WP_003563502.1

6. 2-deoxy-D-gluconate 3-dehydrogenase
   2-Deoxy-D-gluconate + NAD+ ⇌ 3-Dehydro-2-deoxy-D-gluconate + H+ + NADH  (cytoplasm)
   Genes: WP_003563502.1

7. D ribose aldose ketose isomerase
   D-ribose ⇌ D-ribulose  (cytoplasm)
   Genes: LPP230_RS00965 or WP_016385053.1

8. D-Ribitol-5-phosphate:NAD+ 2-oxidoreductase
   NAD+ + D Ribitol 5 phosphate ⇌ 2 H+ + NADH + D-ribulose 5-phosphate(2-)  (cytoplasm)
   Genes: WP_016384180.1

9. arabinose-5-phosphate isomerase, EC 5.3.1.13
   D-ribulose 5-phosphate(2-) ⇌ D-Arabinose 5-phosphate  (cytoplasm)
   Genes: LPP230_RS10770

10. D-Ribitol-5-phosphate:NADP+ 2-oxidoreductase
   NADP+ + D Ribitol 5 phosphate ⇌ 2 H+ + NADPH + D-ribulose 5-phosphate(2-)  (cytoplasm)
   Genes: WP_016384180.1

11. L-ribulose-5-phosphate 3-epimerase
   L-Ribulose 5-phosphate ⇌ L-Xylulose 5-phosphate  (cytoplasm)
   Genes: 1256219.3.454_38.peg or 1256219.3.827_38.peg or 1256219.3.828_38.peg

12. L-ribulose-phosphate 4-epimerase, EC 5.1.3.4
   L-Ribulose 5-phosphate ⇌ D-xylulose 5-phosphate(2-)  (cytoplasm)
   Genes: LPP230_RS10655 or WP_003568027.1

13. Rhamnulose-1-phosphate aldolase (xylulose-1-phosphate), EC 4.1.2.19
   L-Xylulose 1-phosphate → Dihydroxyacetone phosphate + glycolaldehyde  (cytoplasm)
   Genes: LPP230_RS10560 or LPP230_RS01350

14. UDP galactose:undecaprenyl-phosphate galactose phosphotransferase
   Undecaprenyl phosphate + UDP-D-galactose(2-) ⇌ alpha-D-Galactosyl-diphosphoundecaprenol + UMP  (cytoplasm)
   Genes: WP_016384276.1 or LPP230_RS09355

15. UDPglucoseNAD+ oxidoreductase, EC 1.1.1.22
   H2O + 2 NAD+ + UDPglucose ⇌ 3 H+ + 2 NADH + UDP-D-glucuronate  (cytoplasm)